Cysteine and methionine metabolism - Pandoraea pnomenusa DSM 16536
KEGG pathway ppnm00270
Organism: Pandoraea pnomenusa DSM 16536 (Prokaryotes > Bacteria > Betaproteobacteria > Pandoraea)
Derived from the reference map by orthology, which does not show that the pathway is active here.
Class: Metabolism > Amino acid metabolism

[Methionine biosynthesis, aspartate => homoserine => methionine (module M00017, partly present)]
(1) L-Aspartate => 4-Phospho-L-aspartate. ATP + L-Aspartate <=> ADP + 4-Phospho-L-aspartate (R00480, EC 2.7.2.4). Catalysed by aspartate kinase: LV28_24090.
(2) 4-Phospho-L-aspartate => L-Aspartate 4-semialdehyde. L-Aspartate 4-semialdehyde + Orthophosphate + NADP+ <=> 4-Phospho-L-aspartate + NADPH + H+ (R02291, EC 1.2.1.11). Catalysed by aspartate-semialdehyde dehydrogenase: LV28_23935.
(3) L-Aspartate 4-semialdehyde <=> L-Homoserine. L-Homoserine + NAD+ <=> L-Aspartate 4-semialdehyde + NADH + H+ (R01773, EC 1.1.1.3). Catalysed by homoserine dehydrogenase: LV28_00745. Alternatively: L-Homoserine + NADP+ <=> L-Aspartate 4-semialdehyde + NADPH + H+ (R01775, EC 1.1.1.3). Catalysed by homoserine dehydrogenase: LV28_00745.
(4) L-Homoserine <=> O-Succinyl-L-homoserine. Succinyl-CoA + L-Homoserine <=> CoA + O-Succinyl-L-homoserine (R01777, EC 2.3.1.46). Catalysed by homoserine O-acetyltransferase/O-succinyltransferase: metX (LV28_15630).
(5) O-Succinyl-L-homoserine => L-Cystathionine. Reaction R03260. No gene is listed for this step.
(6) From the product of step 3: L-Homoserine => O-Phospho-L-homoserine. Reaction R01771. No gene is listed for this step.
(7) O-Phospho-L-homoserine => L-Cystathionine. Reaction R13363. No gene is listed for this step.
(8) L-Cystathionine => L-Homocysteine. L-Cystathionine + H2O <=> L-Homocysteine + Ammonia + Pyruvate (R01286, EC 4.4.1.13). Catalysed by cysteine-S-conjugate beta-lyase: LV28_03850, LV28_14630.
(9) L-Homocysteine => L-Methionine. 5-Methyltetrahydrofolate + L-Homocysteine <=> Tetrahydrofolate + L-Methionine (R00946, EC 2.1.1.13). Catalysed by 5-methyltetrahydrofolate--homocysteine methyltransferase: LV28_16465. Alternatively: 5-Methyltetrahydropteroyltri-L-glutamate + L-Homocysteine <=> Tetrahydropteroyltri-L-glutamate + L-Methionine (R04405, EC 2.1.1.14). Catalysed by 5-methyltetrahydropteroyltriglutamate--homocysteine methyltransferase: LV28_01715, LV28_06590.

[Methionine degradation (module M00035, partly present)]
(1) L-Methionine => S-Adenosyl-L-methionine. Orthophosphate + Diphosphate + S-Adenosyl-L-methionine <=> ATP + L-Methionine + H2O (R00177, EC 2.5.1.6). Catalysed by S-adenosylmethionine synthetase: LV28_15405.
(2) S-Adenosyl-L-methionine => S-Adenosyl-L-homocysteine. S-Adenosyl-L-methionine + DNA cytosine <=> S-Adenosyl-L-homocysteine + 5-Methylcytosine in DNA (R04858, EC 2.1.1.37). Catalysed by DNA (cytosine-5)-methyltransferase 1: LV28_12180, LV28_24550.
(3) S-Adenosyl-L-homocysteine => L-Homocysteine. S-Adenosyl-L-homocysteine + H2O <=> Adenosine + L-Homocysteine (R00192, EC 3.13.2.1). Catalysed by adenosylhomocysteinase: LV28_15670.
(4) L-Serine + L-Homocysteine => L-Cystathionine. Reaction R01290. No gene is listed for this step.

[Further reactions]
  S-Adenosylmethioninamine => 5'-Methylthioadenosine. S-Adenosylmethioninamine + Putrescine <=> 5'-Methylthioadenosine + Spermidine (R01920, EC 2.5.1.16). Catalysed by spermidine synthase: LV28_11070.
  5'-Methylthioadenosine => 5-Methylthio-D-ribose. 5'-Methylthioadenosine + H2O <=> Adenine + 5-Methylthio-D-ribose (R01401, EC 3.2.2.9). Catalysed by adenosylhomocysteine nucleosidase: LV28_18545.
  5'-Methylthioadenosine => S-Methyl-5-thio-D-ribose 1-phosphate. 5'-Methylthioadenosine + Orthophosphate <=> Adenine + S-Methyl-5-thio-D-ribose 1-phosphate (R01402, EC 2.4.2.28). Catalysed by purine-nucleoside/S-methyl-5'-thioadenosine phosphorylase / adenosine deaminase: LV28_03895.
  4-Methylthio-2-oxobutanoic acid => L-Methionine. 4-Methylthio-2-oxobutanoic acid + L-Glutamate <=> L-Methionine + 2-Oxoglutarate (R07396, EC 2.6.1.57). Catalysed by aromatic-amino-acid transaminase: LV28_13010, LV28_17755, LV28_23330.
  S-Adenosyl-L-homocysteine => S-Ribosyl-L-homocysteine. S-Adenosyl-L-homocysteine + H2O <=> S-Ribosyl-L-homocysteine + Adenine (R00194, EC 3.2.2.9). Catalysed by adenosylhomocysteine nucleosidase: LV28_18545.
  L-Serine <=> O-Acetyl-L-serine. L-Serine + Acetyl-CoA <=> O-Acetyl-L-serine + CoA (R00586, EC 2.3.1.30). Catalysed by serine O-acetyltransferase: LV28_02550, LV28_24045.
  Methanethiol => L-Methionine. O-Acetyl-L-homoserine + Methanethiol <=> L-Methionine + Acetate (R00651, EC 2.5.1.49). Catalysed by O-acetylhomoserine (thiol)-lyase: LV28_04490, LV28_14680.
  S-Adenosyl-L-methionine => N-Acyl-L-homoserine lactone + 5'-Methylthioadenosine. Acyl-[acyl-carrier protein] + S-Adenosyl-L-methionine <=> Acyl-carrier protein + 5'-Methylthioadenosine + N-Acyl-L-homoserine lactone (R08940, EC 2.3.1.184). Catalysed by acyl homoserine lactone synthase: LV28_07225.
  L-Homoserine => O-Acetyl-L-homoserine. Acetyl-CoA + L-Homoserine <=> CoA + O-Acetyl-L-homoserine (R01776, EC 2.3.1.31). Catalysed by homoserine O-acetyltransferase/O-succinyltransferase: metX.
  O-Acetyl-L-homoserine => L-Homocysteine. O-Acetyl-L-homoserine + Hydrogen sulfide <=> L-Homocysteine + Acetate (R01287, EC 2.5.1.49). Catalysed by O-acetylhomoserine (thiol)-lyase: LV28_04490, LV28_14680.
  O-Acetyl-L-homoserine => L-Homocysteine. O-Acetyl-L-homoserine + Thiosulfate + Thioredoxin + H+ <=> L-Homocysteine + Sulfite + Thioredoxin disulfide + Acetate (R02026). Catalysed by O-acetylhomoserine (thiol)-lyase: LV28_04490, LV28_14680.
  2-Oxobutanoate <=> (S)-2-Aminobutanoate. (S)-2-Aminobutanoate + 2-Oxoglutarate <=> 2-Oxobutanoate + L-Glutamate (R10991, EC 2.6.1.42). Catalysed by branched-chain amino acid aminotransferase: LV28_17465.
  (S)-2-Aminobutanoate => gamma-L-Glutamyl-L-2-aminobutyrate. ATP + L-Glutamate + (S)-2-Aminobutanoate <=> ADP + Orthophosphate + gamma-L-Glutamyl-L-2-aminobutyrate (R10993, EC 6.3.2.2). Catalysed by glutamate---cysteine ligase: LV28_04135, LV28_16735.
  O-Succinyl-L-homoserine => L-Homocysteine. O-Succinyl-L-homoserine + Hydrogen sulfide <=> L-Homocysteine + Succinate (R01288, EC 2.5.1.-). Catalysed by O-succinylhomoserine sulfhydrylase: LV28_24000.
  L-Cysteine <=> Pyruvate. L-Cysteine + H2O <=> Hydrogen sulfide + Pyruvate + Ammonia (R00782, EC 4.4.1.13). Catalysed by cysteine-S-conjugate beta-lyase: LV28_03850, LV28_14630.
  3-Sulfino-L-alanine <=> L-Alanine + Sulfur dioxide (R00863, EC 4.1.1.12). Catalysed by aspartate 4-decarboxylase: LV28_22125.
  Mercaptopyruvate => 3-Mercaptolactate. 3-Mercaptolactate + NAD+ <=> Mercaptopyruvate + NADH + H+ (R03104, EC 1.1.1.27). Catalysed by L-lactate dehydrogenase: LV28_01410.
  Mercaptopyruvate => Pyruvate. Mercaptopyruvate + Thioredoxin <=> Hydrogen sulfide + Pyruvate + Thioredoxin disulfide (R03105, EC 2.8.1.2). Catalysed by thiosulfate/3-mercaptopyruvate sulfurtransferase: LV28_01855, LV28_05625.
  L-Cystine => Thiocysteine. L-Cystine + H2O <=> Pyruvate + Ammonia + Thiocysteine (R02408, EC 4.4.1.13). Catalysed by cysteine-S-conjugate beta-lyase: LV28_03850, LV28_14630.
  L-Serine => Dehydroalanine. L-Serine <=> Dehydroalanine + H2O (R00590, EC 4.3.1.17). Catalysed by L-serine dehydratase: LV28_13730.
  O-Phospho-L-serine <=> 3-Phosphonooxypyruvate. O-Phospho-L-serine + 2-Oxoglutarate <=> 3-Phosphonooxypyruvate + L-Glutamate (R04173, EC 2.6.1.52). Catalysed by phosphoserine aminotransferase: LV28_20855.
  3-Phosphonooxypyruvate <=> 3-Phospho-D-glycerate. 3-Phospho-D-glycerate + NAD+ <=> 3-Phosphonooxypyruvate + NADH + H+ (R01513, EC 1.1.1.95). Catalysed by D-3-phosphoglycerate dehydrogenase / 2-oxoglutarate reductase: LV28_15000.
  O-Acetyl-L-serine => S-Sulfo-L-cysteine. O-Acetyl-L-serine + Thiosulfate <=> S-Sulfo-L-cysteine + Acetate (R03132, EC 2.5.1.144). Catalysed by S-sulfo-L-cysteine synthase (O-acetyl-L-serine-dependent): LV28_20930.
  (2R)-3-Sulfolactate <=> 3-Sulfopyruvate. (2R)-3-Sulfolactate + NAD+ <=> 3-Sulfopyruvate + NADH + H+ (R07136, EC 1.1.1.37). Catalysed by malate dehydrogenase: LV28_23875.
